Biotin metabolism in Escherichia coli NC101
Subsystem of AGORA2 Escherichia coli NC101, a genome-scale metabolic model of Escherichia coli NC101, version 2.01. It holds 19 reactions and 12 genes.

1. 8-amino-7-oxononanoate synthase (AOXSr), EC 2.3.1.47
   L-alanine + proton + Pimeloyl-CoA <=> 8-Amino-7-oxononanoate + Carbon dioxide + Coenzyme A  (cytosol)

2. adenosylmethionine-8-amino-7-oxononanoate transaminase (AMAOTr), EC 2.6.1.62
   8-Amino-7-oxononanoate + S-Adenosyl-L-methionine <=> S-Adenosyl-4-methylthio-2-oxobutanoate + 7,8-Diaminononanoate  (cytosol)
   Genes: 753642.3.893.peg

3. dethiobiotin synthase (DBTS), EC 6.3.3.3
   ATP + Carbon dioxide + 7,8-Diaminononanoate => ADP + Dethiobiotin + 3 proton + hydrogenphosphate  (cytosol)
   Genes: 753642.3.1570.peg or 753642.3.889.peg

4. Biotin synthase (BTS4), EC 2.8.1.6
   S-Adenosyl-L-methionine + Dethiobiotin + Sulfur => Biotin + 5-Deoxyadenosine + proton + L-methionine  (cytosol)
   Genes: 753642.3.892.peg

5. Biotin-amide amidohydrolase (BAAH)
   Biotin amide + Water <=> Biotin + Ammonium  (cytosol)
   Genes: WP_001298411.1 or ECNC101_RS14700

6. Biotin sulfoxide reductase (BSORx), EC 1.-.-.-
   d-biotin d-sulfoxide + proton + Nicotinamide adenine dinucleotide - reduced => Biotin + Water + Nicotinamide adenine dinucleotide  (cytosol)
   Genes: ECNC101_RS03425

7. Biotin sulfoxide reductase (BSORy), EC 1.-.-.-
   d-biotin d-sulfoxide + proton + Nicotinamide adenine dinucleotide phosphate - reduced => Biotin + Water + Nicotinamide adenine dinucleotide phosphate  (cytosol)
   Genes: ECNC101_RS03425

8. biotin-carboxyl-carrier-protein:carbon-dioxide ligase (ADP-forming) (BTNCLi)
   Holocarboxylase (biotin covalent bound to Lys residue of apoC) + ATP + Bicarbonate => ADP + Carboxybiotin-carboxyl-carrier protein + proton + hydrogenphosphate  (cytosol)
   Genes: (ECNC101_RS01880 and ECNC101_RS23285 and unknown gene and ECNC101_RS01875) or WP_000815579.1

9. Biotinidase (Biotin) (BTND1), EC 3.5.1.12
   Biocytin + Water => Biotin + L-lysine  (cytosol)
   Genes: WP_001298411.1 or ECNC101_RS14700

10. Malonyl-CoA methyltransferase BioC (MALCOAMT), EC 2.1.1.197
   S-Adenosyl-L-methionine + Malonyl-CoA => S-Adenosyl-L-homocysteine + Malonyl-CoA methyl ester  (cytosol)

11. Malonyl-CoA condensation catalyzed by FabH (MALCOACD)
   proton + Malonyl-[acyl-carrier protein] + Malonyl-CoA methyl ester => 3-ketoglutaryl-ACP methyl ester + Carbon dioxide + Coenzyme A  (cytosol)

12. 3-ketoacyl-ACP-reductase (FabG) (3OAACPR1)
   3-ketoglutaryl-ACP methyl ester + proton + Nicotinamide adenine dinucleotide phosphate - reduced => 3-hydroxyglutaryl-ACP methyl ester + Nicotinamide adenine dinucleotide phosphate  (cytosol)

13. 3-hydroxyacyl-ACP-dehydratase (FabZ) (3HACPR1)
   3-hydroxyglutaryl-ACP methyl ester => Enoylglutaryl-ACP methyl ester + Water  (cytosol)

14. Enoyl-ACP-reductase (FabI) (EACPR1)
   Enoylglutaryl-ACP methyl ester + proton + Nicotinamide adenine dinucleotide phosphate - reduced => Glutaryl-ACP methyl ester + Nicotinamide adenine dinucleotide phosphate  (cytosol)

15. Glutaryl-ACP condensation catalyzed by FabB or FabF (GACPCD)
   Glutaryl-ACP methyl ester + proton + Malonyl-[acyl-carrier protein] => 3-ketopimeloyl-ACP methyl ester + acyl carrier protein + Carbon dioxide  (cytosol)

16. 3-ketoacyl-ACP-reductase (FabG) (3OAACPR2)
   3-ketopimeloyl-ACP methyl ester + proton + Nicotinamide adenine dinucleotide phosphate - reduced => 3-hydroxypimeloyl-ACP methyl ester + Nicotinamide adenine dinucleotide phosphate  (cytosol)

17. 3-hydroxyacyl-ACP-dehydratase (FabZ) (3HACPR2)
   3-hydroxypimeloyl-ACP methyl ester => Enoylpimeloyl-ACP methyl ester + Water  (cytosol)

18. Enoyl-ACP-reductase (FabI) (EACPR2)
   Enoylpimeloyl-ACP methyl ester + proton + Nicotinamide adenine dinucleotide phosphate - reduced => Nicotinamide adenine dinucleotide phosphate + Pimeloyl-ACP methyl ester  (cytosol)

19. Cleavage of ester from pimeloyl-ACP methyl ester (BioH) (PMACPME), EC 3.1.1.85
   Water + Pimeloyl-ACP methyl ester => proton + methanol + Pimeloyl-ACP  (cytosol)
   Genes: 753642.3.4553_4.peg